One subsystem of Path2Models BMID000000140548, a genome-scale metabolic model of Staphylococcus pseudintermedius (strain HKU10-03): 26 reactions and 36 genes.
The model assigns no subsystems; reactions are grouped by the KEGG pathway of their KEGG reaction, so a group may be only a fragment of its pathway. Arrows are two-way because the pipeline did not curate directions.

1. oxalosuccinate carboxy-lyase (2-oxoglutarate-forming), EC 1.1.1.41, 1.1.1.42, 4.1.1.-
   H(+) + oxalatosuccinate(3-) <-> CO(2) + 2-oxoglutarate  (intracellular)
   Genes: SPSINT_1452 or MetaCyc_GH0P_1477_MONOMER

2. 2-oxoglutarate:ferredoxin oxidoreductase (decarboxylating), EC 1.2.7.3
   2 H(+) + CO(2) + 2 reduced ferredoxin + succinyl-CoA(5-) <-> CoA + 2 oxidized ferredoxin + 2-oxoglutarate  (intracellular)
   Genes: SPSINT_1022 or SPSINT_1023 or SPSINT_0805 or SPSINT_1125 or SPSINT_1126 or SPSINT_1212

3. R00621, EC 1.2.4.2
   2 H(+) + 2-oxoglutarate + Thiamine diphosphate <-> CO(2) + 3-Carboxy-1-hydroxypropyl-ThPP  (intracellular)
   Genes: SPSINT_1126 or SPSINT_0805 or SPSINT_1022 or SPSINT_1023 or SPSINT_1125 or SPSINT_1212

4. R03316, EC 1.2.4.2
   [Dihydrolipoyllysine-residue succinyltransferase] S-succinyldihydrolipoyllysine + Thiamine diphosphate <-> 3-Carboxy-1-hydroxypropyl-ThPP + Enzyme N6-(lipoyl)lysine  (intracellular)
   Genes: SPSINT_1126 or SPSINT_0805 or SPSINT_1022 or SPSINT_1023 or SPSINT_1125 or SPSINT_1212

5. R03270, EC 1.2.4.1
   H(+) + [Dihydrolipoyllysine-residue acetyltransferase] S-acetyldihydrolipoyllysine + Thiamine diphosphate <-> 2-Hydroxyethyl-ThPP + Enzyme N6-(lipoyl)lysine  (intracellular)
   Genes: SPSINT_0802 or SPSINT_0803 or SPSINT_0804 or SPSINT_0805 or SPSINT_1212

6. pyruvate:thiamin diphosphate acetaldehydetransferase (decarboxylating), EC 1.2.4.1, 2.2.1.6, 4.1.1.1
   H(+) + H(+) + pyruvate + Thiamine diphosphate <-> CO(2) + 2-Hydroxyethyl-ThPP  (intracellular)
   Genes: SPSINT_0802 or SPSINT_0803 or SPSINT_1719 or SPSINT_1720 or SPSINT_0804 or SPSINT_0805 or SPSINT_1212 or MetaCyc_GH0P_826_MONOMER or MetaCyc_GH0P_827_MONOMER

7. ATP:oxaloacetate carboxy-lyase (transphosphorylating;phosphoenolpyruvate-forming), EC 4.1.1.49
   CO(2) + ADP + phosphoenolpyruvate <-> ATP + oxaloacetate  (intracellular)
   Genes: SPSINT_1551 or MetaCyc_GH0P_1576_MONOMER

8. acetyl-CoA:oxaloacetate C-acetyltransferase (thioester-hydrolysing), EC 2.3.3.1, 2.3.3.3, 4.1.3.7
   H2O + acetyl-CoA(4-) + oxaloacetate <-> H(+) + CoA + citrate  (intracellular)
   Genes: SPSINT_1453 or MetaCyc_GH0P_1478_MONOMER

9. citrate hydro-lyase (cis-aconitate-forming), EC 4.2.1.3, 4.2.1.4
   H2O + cis-aconitate(3-) <-> citrate  (intracellular)
   Genes: SPSINT_1079 or MetaCyc_GH0P_1104_MONOMER

10. acetyl-CoA:oxaloacetate C-acetyltransferase [(pro-S)-carboxymethyl-forming, ADP-phosphorylating], EC 2.3.3.8, 4.1.3.6
   CoA + citrate + ATP <-> acetyl-CoA(4-) + oxaloacetate + ADP + phosphate  (intracellular)
   Genes: SPSINT_1453

11. acetyl-CoA:enzyme N6-(dihydrolipoyl)lysine S-acetyltransferase, EC 2.3.1.12
   dihydrolipoylprotein + acetyl-CoA(4-) <-> CoA + [Dihydrolipoyllysine-residue acetyltransferase] S-acetyldihydrolipoyllysine  (intracellular)
   Genes: SPSINT_0804 or SPSINT_0802 or SPSINT_0803 or SPSINT_0805 or SPSINT_1212

12. pyruvate:ferredoxin 2-oxidoreductase (CoA-acetylating), EC 1.2.7.-, 1.2.7.1
   H(+) + CO(2) + reduced ferredoxin + acetyl-CoA(4-) <-> CoA + oxidized ferredoxin + pyruvate  (intracellular)
   Genes: SPSINT_0802 or SPSINT_0803 or SPSINT_0804 or SPSINT_0805 or SPSINT_1212 or SPSINT_2094

13. Pyruvate:carbon-dioxide ligase (ADP-forming), EC 6.4.1.1
   pyruvate + ATP + bicarbonate <-> H(+) + oxaloacetate + ADP + phosphate  (intracellular)
   Genes: SPSINT_0823 or MetaCyc_GH0P_847_MONOMER

14. (S)-malate:NAD+ oxidoreductase, EC 1.1.1.299, 1.1.1.37, 1.1.1.38
   H(+) + NADH(2-) + oxaloacetate <-> NAD(+) + (S)-malate  (intracellular)
   Genes: SPSINT_0402 or MetaCyc_GH0P_422_MONOMER

15. (S)-malate hydro-lyase (fumarate-forming), EC 4.2.1.2
   H2O + fumarate(2-) <-> (S)-malate  (intracellular)
   Genes: SPSINT_1599 or MetaCyc_GH0P_1633_MONOMER

16. enzyme N6-(dihydrolipoyl)lysine:NAD+ oxidoreductase, EC 1.8.1.4
   H(+) + NADH(2-) + Enzyme N6-(lipoyl)lysine <-> dihydrolipoylprotein + NAD(+)  (intracellular)
   Genes: SPSINT_0805 or SPSINT_1212 or SPSINT_1022 or SPSINT_1023 or SPSINT_1125 or SPSINT_1126 or SPSINT_1209 or SPSINT_1210 or SPSINT_1211 or SPSINT_0802 or SPSINT_0803 or SPSINT_0804

17. succinyl-CoA:enzyme N6-(dihydrolipoyl)lysine S-succinyltransferase, EC 2.3.1.61
   dihydrolipoylprotein + succinyl-CoA(5-) <-> CoA + [Dihydrolipoyllysine-residue succinyltransferase] S-succinyldihydrolipoyllysine  (intracellular)
   Genes: SPSINT_1125 or SPSINT_0805 or SPSINT_1022 or SPSINT_1023 or SPSINT_1126 or SPSINT_1212

18. Isocitrate:NAD+ oxidoreductase (decarboxylating), EC 1.1.1.286, 1.1.1.41
   NAD(+) + isocitrate(3-) <-> NADH(2-) + CO(2) + 2-oxoglutarate  (intracellular)
   Genes: SPSINT_1452

19. GTP:oxaloacetate carboxy-lyase (adding GTP;phosphoenolpyruvate-forming), EC 4.1.1.32
   H(+) + oxaloacetate + GTP <-> CO(2) + GDP(2-) + phosphoenolpyruvate  (intracellular)
   Genes: SPSINT_1551

20. ITP:oxaloacetate carboxy-lyase (adding ITP; phosphoenolpyruvate-forming), EC 4.1.1.32, 4.1.1.49
   H(+) + CO(2) + phosphoenolpyruvate + IDP <-> ITP(3-) + oxaloacetate  (intracellular)
   Genes: SPSINT_1551

21. Succinate:CoA ligase (IDP-forming), EC 6.2.1.4
   H(+) + phosphate + IDP + succinyl-CoA(5-) <-> CoA + succinate(2-) + ITP(3-)  (intracellular)
   Genes: SPSINT_0973 or SPSINT_0974

22. Succinate:CoA ligase (ADP-forming), EC 6.2.1.4, 6.2.1.5
   ADP + phosphate + succinyl-CoA(5-) <-> CoA + succinate(2-) + ATP  (intracellular)
   Genes: SPSINT_0973 or SPSINT_0974

23. Succinate:CoA ligase (GDP-forming), EC 6.2.1.4
   H(+) + CoA + succinate(2-) + GTP <-> GDP(2-) + phosphate + succinyl-CoA(5-)  (intracellular)
   Genes: SPSINT_0973 or SPSINT_0974

24. Succinate:ubiquinone oxidoreductase, EC 1.3.5.1
   succinate(2-) + Ubiquinone <-> Ubiquinol + fumarate(2-)  (intracellular)
   Genes: SPSINT_0848 or SPSINT_0849 or SPSINT_0850

25. Isocitrate:NADP+ oxidoreductase, EC 1.1.1.42
   H(+) + oxalatosuccinate(3-) + NADPH <-> NADP(+) + isocitrate(3-)  (intracellular)
   Genes: SPSINT_1452

26. isocitrate hydro-lyase (cis-aconitate-forming), EC 4.2.1.3
   H2O + cis-aconitate(3-) <-> isocitrate(3-)  (intracellular)
   Genes: SPSINT_1079

Genes: SPSINT_0802, SPSINT_0803, SPSINT_1719, SPSINT_1720, SPSINT_0804, SPSINT_0805, SPSINT_1212, MetaCyc_GH0P_826_MONOMER, MetaCyc_GH0P_827_MONOMER, SPSINT_1022, SPSINT_1023, SPSINT_1125, SPSINT_1126, SPSINT_1209, SPSINT_1210, SPSINT_1211, SPSINT_1551, MetaCyc_GH0P_1576_MONOMER, SPSINT_0973, SPSINT_0974, SPSINT_1452, MetaCyc_GH0P_1477_MONOMER, SPSINT_1599, MetaCyc_GH0P_1633_MONOMER, SPSINT_1079, MetaCyc_GH0P_1104_MONOMER, SPSINT_1453, MetaCyc_GH0P_1478_MONOMER, SPSINT_0402, MetaCyc_GH0P_422_MONOMER, SPSINT_0823, MetaCyc_GH0P_847_MONOMER, SPSINT_2094, SPSINT_0848, SPSINT_0849, SPSINT_0850

Subsystem: Citrate cycle (TCA cycle)